# Cardiolipin Biosynthesis CL(18:2(9Z,12Z)/16:0/18:2(9Z,11Z)/18:2(9Z,11Z)) (PW300178)

Organism: Mus musculus
Category: Metabolic
Propagated by homology from PW218591

## Summary
Cardiolipin (CL) is an important component of the inner mitochondrial membrane where it constitutes about 20% of the total lipid composition. It is essential for the optimal function of numerous enzymes that are involved in mitochondrial energy metabolism (Wikipedia). Cardiolipin biosynthesis occurs mainly in the mitochondria, but there also exists an alternative synthesis route for CDP-diacylglycerol that takes place in the endoplasmic reticulum. This second route may supplement this pathway. All membrane-localized enzymes are coloured dark green in the image. First, dihydroxyacetone phosphate (or glycerone phosphate) from glycolysis is used by the cytosolic enzyme glycerol-3-phosphate dehydrogenase [NAD(+)] to synthesize sn-glycerol 3-phosphate. Second, the mitochondrial outer membrane enzyme glycerol-3-phosphate acyltransferase esterifies an acyl-group to the sn-1 position of sn-glycerol 3-phosphate to form 1-acyl-sn-glycerol 3-phosphate (lysophosphatidic acid or LPA). Third, the enzyme 1-acyl-sn-glycerol-3-phosphate acyltransferase converts LPA into phosphatidic acid (PA or 1,2-diacyl-sn-glycerol 3-phosphate) by esterifying an acyl-group to the sn-2 position of the glycerol backbone. PA is then transferred to the inner mitochondrial membrane to continue cardiolipin synthesis. Fourth, magnesium-dependent phosphatidate cytidylyltransferase catalyzes the conversion of PA into CDP-diacylglycerol. Fifth, CDP-diacylglycerol--glycerol-3-phosphate 3-phosphatidyltransferase synthesizes phosphatidylglycerophosphate (PGP). Sixth, phosphatidylglycerophosphatase and protein-tyrosine phosphatase dephosphorylates PGP to form phosphatidylglycerol (PG). Last, cardiolipin synthase catalyzes the synthesis of cardiolipin by transferring a phosphatidyl group from a second CDP-diacylglycerol to PG. It requires a divalent metal cation cofactor.

## Reactions among these elements
1. Cytidine triphosphate + PA(18:2(9Z,12Z)/16:0) => Pyrophosphate + CDP-DG(18:2(9Z,12Z)/16:0); catalysed by Phosphatidate cytidylyltransferase 2 (Cds2)
2. Dihydroxyacetone phosphate + NADH => Glycerol 3-phosphate + NAD; catalysed by Glycerol-3-phosphate dehydrogenase [NAD(+)], cytoplasmic (Gpd1)
3. CDP-DG(18:2(9Z,12Z)/16:0) + Glycerol 3-phosphate => PGP(18:2(9Z,12Z)/16:0) + Cytidine monophosphate; catalysed by CDP-diacylglycerol--glycerol-3-phosphate 3-phosphatidyltransferase, mitochondrial (Pgs1)
4. Linoleoyl-CoA + Glycerol 3-phosphate => Coenzyme A + LysoPA(18:2(9Z,12Z)/0:0); catalysed by Glycerol-3-phosphate acyltransferase (Gpam), glycerol-3-phosphate acyltransferase

## Proteins
Glycerol-3-phosphate dehydrogenase [NAD(+)], cytoplasmic (Gpd1, P13707); Glycerol-3-phosphate dehydrogenase [NAD(+)], cytoplasmic (Gpd1, Q5DTS5); 1-Acyl-sn-glycerol-3-phosphate acyltransferase epsilon (Agpat5, Q9D1E8); 1-acyl-sn-glycerol-3-phosphate acyltransferase epsilon (Agpat5, Q8CGN6); Phosphatidate cytidylyltransferase 2 (Cds2, Q99L43); Phosphatidate cytidylyltransferase 2 (Cds2, Q6NSU1); CDP-diacylglycerol--glycerol-3-phosphate 3-phosphatidyltransferase, mitochondrial (Pgs1, Q8BHF7); CDP-diacylglycerol--glycerol-3-phosphate 3-phosphatidyltransferase, mitochondrial (Pgs1, Q8R4R7); Phosphatidylglycerophosphatase and protein-tyrosine phosphatase 1 (Ptpmt1, Q66GT5); Phosphatidylglycerophosphatase and protein-tyrosine phosphatase 1 (Ptpmt1, Q9D622); Glycerol-3-phosphate acyltransferase; Cardiolipin synthase

## Genes in the diagram
Gpam, Crls1

## Metabolites
CDP-DG(18:2(9Z,11Z)/18:2(9Z,11Z)); CDP-DG(18:2(9Z,12Z)/16:0); Coenzyme A; Cytidine monophosphate; Cytidine triphosphate; Dihydroxyacetone phosphate; Glycerol 3-phosphate; Hydrogen Ion; Linoleoyl-CoA; LysoPA(18:2(9Z,12Z)/0:0); NAD; NADH; PA(18:2(9Z,12Z)/16:0); PG(16:0/16:0); PGP(18:2(9Z,12Z)/16:0); Phosphate; Pyrophosphate; Water